Path2Models BMID000000140599: Phenylalanine, tyrosine and tryptophan biosynthesis
Organism: Deinococcus geothermalis (strain DSM 11300)
29 reactions and 42 genes.
The model assigns no subsystems; reactions are grouped by the KEGG pathway of their KEGG reaction, so a group may be only a fragment of its pathway. Arrows are two-way because the pipeline did not curate directions.

1. L-serine hydro-lyase [adding 1-C-(indol-3-yl)glycerol 3-phosphate; L-tryptophan and glyceraldehyde-3-phosphate-forming] (MNXR5139_i), EC 4.2.1.20
   H2O + D-glyceraldehyde 3-phosphate + L-tryptophan zwitterion ⇌ L-serine + (1S,2R)-1-C-(indol-3-yl)glycerol 3-phosphate(2-)  (intracellular)
   Genes: Dgeo_1024 or Dgeo_1025 or MetaCyc_GHMU_1046_MONOMER or MetaCyc_GHMU_1047_MONOMER

2. (1S,2R)-1-C-(indol-3-yl)glycerol 3-phosphate D-glyceraldehyde-3-phosphate-lyase (MNXR5141_i), EC 4.1.2.8, 4.2.1.20
   indole + D-glyceraldehyde 3-phosphate ⇌ (1S,2R)-1-C-(indol-3-yl)glycerol 3-phosphate(2-)  (intracellular)
   Genes: Dgeo_1025 or MetaCyc_GHMU_1046_MONOMER or MetaCyc_GHMU_1047_MONOMER

3. 1-(2-Carboxyphenylamino)-1-deoxy-D-ribulose-5-phosphate carboxy-lyase(cyclizing) (MNXR3091_i), EC 4.1.1.48
   H(+) + 1-(2-carboxylatophenylamino)-1-deoxy-D-ribulose 5-phosphate(3-) ⇌ CO(2) + H2O + (1S,2R)-1-C-(indol-3-yl)glycerol 3-phosphate(2-)  (intracellular)
   Genes: Dgeo_1587 or MetaCyc_GHMU_1617_MONOMER

4. prephenate hydro-lyase (decarboxylating; phenylpyruvate-forming) (MNXR4404_i), EC 1.3.1.12, 4.2.1.51, 4.2.1.91
   H(+) + prephenate ⇌ CO(2) + H2O + keto-phenylpyruvate  (intracellular)
   Genes: Dgeo_1334 or MetaCyc_GHMU_1357_MONOMER

5. L-arogenate hydro-lyase (decarboxylating; L-phenylalanine-forming) (MNXR8552_i), EC 4.2.1.51, 4.2.1.91
   H(+) + L-arogenate(1-) ⇌ CO(2) + H2O + L-phenylalanine  (intracellular)
   Genes: Dgeo_1334

6. Prephenate:NAD+ oxidoreductase(decarboxylating) (MNXR4402_i), EC 1.3.1.12, 1.3.1.43, 1.3.1.52
   prephenate + NAD(+) ⇌ NADH(2-) + CO(2) + 3-(4-hydroxyphenyl)pyruvate  (intracellular)
   Genes: Dgeo_1040 or MetaCyc_GHMU_1062_MONOMER

7. L-tyrosine:2-oxoglutarate aminotransferase (MNXR32524_i), EC 2.6.1.1, 2.6.1.5, 2.6.1.57, 2.6.1.9
   2-oxoglutarate + L-tyrosine zwitterion ⇌ 3-(4-hydroxyphenyl)pyruvate + L-glutamate  (intracellular)
   Genes: Dgeo_1627 or Dgeo_0118 or Dgeo_2875

8. Prephenate:NADP+ oxidoreductase(decarboxylating) (MNXR4403_i), EC 1.3.1.13, 1.3.1.43
   CO(2) + 3-(4-hydroxyphenyl)pyruvate + NADPH ⇌ NADP(+) + prephenate  (intracellular)
   Genes: Dgeo_1040

9. Shikimate:NADP+ 3-oxidoreductase (MNXR55917_i), EC 1.1.1.25, 1.1.1.282
   H(+) + NADPH + 3-Dehydroshikimate ⇌ NADP(+) + shikimate  (intracellular)
   Genes: Dgeo_1192 or Dgeo_1271 or Dgeo_2374 or MetaCyc_GHMU_1293_MONOMER or MetaCyc_GHMU_2513_MONOMER

10. ATP:shikimate 3-phosphotransferase (MNXR4842_i), EC 2.7.1.71
   H(+) + 3-phosphoshikimate + ADP ⇌ ATP + shikimate  (intracellular)
   Genes: Dgeo_1731 or MetaCyc_GHMU_1761_MONOMER

11. Shikimate:pyrroloquinoline-quinone 3-oxidoreductase (MNXR59365_i), EC 1.1.5.8, 1.1.99.25
   3-Dehydroshikimate + pyrroloquinoline quinol(3-) ⇌ pyrroloquinoline quinone + shikimate  (intracellular)
   Genes: Dgeo_1192 or Dgeo_1271 or Dgeo_2374

12. shikimate:NAD+ 3-oxidoreductase (MNXR56274_i), EC 1.1.1.-, 1.1.1.25, 1.1.1.282
   H(+) + NADH(2-) + 3-Dehydroshikimate ⇌ shikimate + NAD(+)  (intracellular)
   Genes: Dgeo_1192 or Dgeo_1271 or Dgeo_2374

13. L-phenylalanine:NAD+ oxidoreductase (deaminating) (MNXR7121_i), EC 1.4.1.20, 1.4.1.9
   H2O + NAD(+) + L-phenylalanine ⇌ H(+) + NADH(2-) + NH4(+) + keto-phenylpyruvate  (intracellular)
   Genes: Dgeo_0118 or Dgeo_1627 or Dgeo_2875

14. chorismate pyruvate-lyase (amino-accepting; anthranilate-forming) (MNXR729_i), EC 4.1.3.27
   H(+) + anthranilate + H2O + pyruvate ⇌ NH4(+) + chorismate(2-)  (intracellular)
   Genes: Dgeo_0983 or Dgeo_0985

15. 5-O-(1-Carboxyvinyl)-3-phosphoshikimate phosphate-lyase (chorismate-forming) (MNXR1160_i), EC 4.2.3.5
   chorismate(2-) + phosphate ⇌ 5-O-(1-carboxylatovinyl)-3-phosphonatoshikimate  (intracellular)
   Genes: Dgeo_1730 or MetaCyc_GHMU_1760_MONOMER

16. Phosphoenolpyruvate:3-phosphoshikimate 5-O-(1-carboxyvinyl)-transferase (MNXR4464_i), EC 2.5.1.19
   3-phosphoshikimate + phosphoenolpyruvate ⇌ 5-O-(1-carboxylatovinyl)-3-phosphonatoshikimate + phosphate  (intracellular)
   Genes: Dgeo_1001 or MetaCyc_GHMU_1023_MONOMER

17. Chorismate pyruvate-lyase (amino-accepting) (MNXR32743_i), EC 4.1.3.27
   H(+) + anthranilate + pyruvate + L-glutamate ⇌ chorismate(2-) + L-glutamine zwitterion  (intracellular)
   Genes: Dgeo_0983 or Dgeo_0985 or MetaCyc_GHMU_1005_MONOMER

18. Chorismate pyruvatemutase (MNXR1159_i), EC 5.4.99.5
   chorismate(2-) ⇌ prephenate  (intracellular)
   Genes: Dgeo_1572 or MetaCyc_GHMU_1601_MONOMER

19. L-Phenylalanine:oxygen oxidoreductase (deaminating) (MNXR10200_i), EC 1.4.3.2
   H2O + dioxygen + L-phenylalanine ⇌ NH4(+) + keto-phenylpyruvate + hydrogen peroxide  (intracellular)
   Genes: Dgeo_0118 or Dgeo_1627 or Dgeo_2875

20. L-Tyrosine:oxygen oxidoreductase (deaminating) (MNXR14134_i), EC 1.4.3.2
   H(+) + H2O + dioxygen + L-tyrosine zwitterion ⇌ H(+) + NH4(+) + 3-(4-hydroxyphenyl)pyruvate + hydrogen peroxide  (intracellular)
   Genes: Dgeo_0118 or Dgeo_1627 or Dgeo_2875

21. L-tyrosine:pyruvate aminotransferase (MNXR18726_i), EC 2.6.1.58
   pyruvate + L-tyrosine zwitterion ⇌ 3-(4-hydroxyphenyl)pyruvate + L-alanine zwitterion  (intracellular)
   Genes: Dgeo_0118 or Dgeo_1627 or Dgeo_2875

22. L-phenylalanine:pyruvate aminotransferase (MNXR8072_i), EC 2.6.1.58
   pyruvate + L-phenylalanine ⇌ keto-phenylpyruvate + L-alanine zwitterion  (intracellular)
   Genes: Dgeo_0118 or Dgeo_1627 or Dgeo_2875

23. L-Phenylalanine:2-oxoglutarate aminotransferase (MNXR32168_i), EC 2.6.1.1, 2.6.1.24, 2.6.1.42, 2.6.1.5, 2.6.1.57, 2.6.1.58, 2.6.1.60, 2.6.1.7, 2.6.1.9
   2-oxoglutarate + L-phenylalanine ⇌ keto-phenylpyruvate + L-glutamate  (intracellular)
   Genes: Dgeo_0118 or Dgeo_2875 or Dgeo_1627

24. L-serine hydro-lyase (adding indole; L-tryptophan-forming) (MNXR5140_i), EC 4.2.1.122, 4.2.1.20
   H2O + L-tryptophan zwitterion ⇌ indole + L-serine  (intracellular)
   Genes: Dgeo_1024 or Dgeo_1025 or MetaCyc_GHMU_1046_MONOMER or MetaCyc_GHMU_1047_MONOMER

25. Phosphoenolpyruvate:D-erythrose-4-phosphate C-(1-carboxyvinyl)transferase (phosphate hydrolysing, 2-carboxy-2-oxoethyl-forming) (MNXR1486_i), EC 2.5.1.54, 4.1.2.15
   H2O + D-erythrose 4-phosphate(2-) + phosphoenolpyruvate ⇌ 7-phospho-2-dehydro-3-deoxy-D-arabino-heptonate + phosphate  (intracellular)
   Genes: Dgeo_1572 or Dgeo_1821 or MetaCyc_GHMU_1601_MONOMER or MetaCyc_GHMU_1856_MONOMER

26. 2-Dehydro-3-deoxy-D-arabino-heptonate 7-phosphate phosphate-lyase (cyclyzing) (MNXR1594_i), EC 4.2.3.4, 4.6.1.3
   (-)-3-dehydroquinate + phosphate ⇌ 7-phospho-2-dehydro-3-deoxy-D-arabino-heptonate  (intracellular)
   Genes: Dgeo_1732 or Dgeo_2474 or MetaCyc_GHMU_1762_MONOMER or MetaCyc_GHMU_2410_MONOMER

27. N-(5-Phospho-D-ribosyl)anthranilate:pyrophosphate phosphoribosyl-transferase (MNXR55047_i), EC 2.4.2.18
   anthranilate + 5-phosphoribosyl diphosphate ⇌ diphosphate(3-) + N-(5-phosphonato-beta-D-ribosyl)anthranilate  (intracellular)
   Genes: Dgeo_0986 or MetaCyc_GHMU_1007_MONOMER or MetaCyc_GHMU_1008_MONOMER

28. N-(5-Phospho-beta-D-ribosyl)anthranilate ketol-isomerase (MNXR4422_i), EC 5.3.1.24
   N-(5-phosphonato-beta-D-ribosyl)anthranilate ⇌ 1-(2-carboxylatophenylamino)-1-deoxy-D-ribulose 5-phosphate(3-)  (intracellular)
   Genes: Dgeo_2266 or MetaCyc_GHMU_2324_MONOMER

29. 3-Dehydroquinate hydro-lyase (MNXR55233_i), EC 4.2.1.10
   H2O + 3-Dehydroshikimate ⇌ (-)-3-dehydroquinate  (intracellular)
   Genes: Dgeo_1733 or MetaCyc_GHMU_1763_MONOMER

Genes: Dgeo_1024, Dgeo_1025, MetaCyc_GHMU_1046_MONOMER, MetaCyc_GHMU_1047_MONOMER, Dgeo_1627, Dgeo_0118, Dgeo_2875, Dgeo_1572, Dgeo_1821, MetaCyc_GHMU_1601_MONOMER, MetaCyc_GHMU_1856_MONOMER, Dgeo_1730, MetaCyc_GHMU_1760_MONOMER, Dgeo_1587, MetaCyc_GHMU_1617_MONOMER, Dgeo_2266, MetaCyc_GHMU_2324_MONOMER, Dgeo_0986, MetaCyc_GHMU_1007_MONOMER, MetaCyc_GHMU_1008_MONOMER, Dgeo_0983, Dgeo_0985, MetaCyc_GHMU_1005_MONOMER, Dgeo_1334, MetaCyc_GHMU_1357_MONOMER, Dgeo_1040, MetaCyc_GHMU_1062_MONOMER, Dgeo_1001, MetaCyc_GHMU_1023_MONOMER, Dgeo_1731, MetaCyc_GHMU_1761_MONOMER, Dgeo_1192, Dgeo_1271, Dgeo_2374, MetaCyc_GHMU_1293_MONOMER, MetaCyc_GHMU_2513_MONOMER, Dgeo_1733, MetaCyc_GHMU_1763_MONOMER, Dgeo_1732, Dgeo_2474, MetaCyc_GHMU_1762_MONOMER, MetaCyc_GHMU_2410_MONOMER